One subsystem of AGORA2 Lactobacillus curvatus ERR2221163, a genome-scale metabolic model of Lactobacillus curvatus ERR2221163, version 2.01: 5 reactions and 5 genes.
Reactions are grouped by the subsystem they have in other AGORA2 strains.

1. Hydroxymethylglutaryl CoA synthase, EC 2.3.3.10
   Coenzyme A + proton + Hydroxymethylglutaryl-CoA ⇌ Acetoacetyl-CoA + Acetyl-CoA + Water  (cytoplasm)
   Genes: ERR2221163.contigs.RAST.CDS.1914

2. Mevalonate Kinase (ATP) Cytosol
   ATP + (R)-mevalonate → (R)-5-phosphonatomevalonate(3-) + ADP + proton  (cytoplasm)
   Genes: ERR2221163.contigs.RAST.CDS.958

3. Phosphomevalonate Kinase, Cytosol
   (R)-5-phosphonatomevalonate(3-) + ATP → (R)-5-Diphosphomevalonate + ADP  (cytoplasm)
   Genes: ERR2221163.contigs.RAST.CDS.960

4. Diphosphomevalonate Decarboxylase, Cytosol
   (R)-5-Diphosphomevalonate + ATP → ADP + Carbon dioxide + Isopentenyl diphosphate + hydrogenphosphate  (cytoplasm)
   Genes: ERR2221163.contigs.RAST.CDS.959

5. Isopentenyl-Diphosphate D-Isomerase, EC 5.3.3.2
   Isopentenyl diphosphate ⇌ Dimethylallyl diphosphate  (cytoplasm)
   Genes: ERR2221163.contigs.RAST.CDS.961

Genes: ERR2221163.contigs.RAST.CDS.959, ERR2221163.contigs.RAST.CDS.1914, ERR2221163.contigs.RAST.CDS.961, ERR2221163.contigs.RAST.CDS.958, ERR2221163.contigs.RAST.CDS.960

Subsystem: Squalene and cholesterol synthesis